Phosphatidylcholine Biosynthesis PC(18:4(6Z,9Z,12Z,15Z)/18:0) (SMP0150189, PW151858)

Organism: Bos taurus
Category: Metabolite Pathway / Metabolic
Propagated by homology from SMP0014539

Summary
Phosphatidylcholines (PC) are a class of phospholipids that incorporate a phosphocholine headgroup into a diacylglycerol backbone. They are the most abundant phospholipid in eukaryotic cell membranes and has both structural and signalling roles. In eukaryotes, there exist two phosphatidylcholine biosynthesis pathways: the Kennedy pathway and the methylation pathway. The Kennedy pathway begins with the direct phosphorylation of free choline into phosphocholine followed by conversion into CDP-choline and subsequently phosphatidylcholine. It is the major synthesis route in animals. The methylation pathway involves the 3 successive methylations of phosphatidylethanolamine to form phosphatidylcholine. The first reaction of the Kennedy pathway involves the cytosol-localized enzyme choline/ethanolamine kinase catalyzing the conversion of choline into phosphocholine. Second, choline-phosphate cytidylyltransferase, localized to the endoplasmic reticulum membrane, catalyzes the conversion of phosphocholine to CDP-choline. Last, choline/ethanolaminephosphotransferase catalyzes phosphatidylcholine biosynthesis from CDP-choline. It requires either magnesium or manganese ions as cofactors. A parallel Kennedy pathway forms phosphatidylethanolamine from ethanolamine - the only difference being a different enzyme, ethanolamine-phosphate cytidylyltransferase, catalyzing the second step. Phosphatidylethanolamine is also synthesized from phosphatidylserine in the mitochondrial membrane by phosphatidylserine decarboxylase. Phosphatidylethanolamine funnels into the methylation pathway in which phosphatidylethanolamine N-methyltransferase (PEMT) then catalyzes three sequential N-methylation steps to convert phosphatidylethanolamine to phosphatidylcholine. PEMT uses S-adenosyl-L-methionine as a methyl donor.

Proteins
Ethanolamine-phosphate cytidylyltransferase (PCYT2, Q5EA75); Phosphatidylethanolamine N-methyltransferase (PEMT, Q7YRH6); Choline-phosphate cytidylyltransferase; Choline/ethanolamine kinase; Choline/EthanolaminePhosphoTransferase

Genes in the diagram
CHKA, CHPT1

Metabolites
Adenosine diphosphate; Adenosine triphosphate; Carbon dioxide; CDP-Choline; CDP-ethanolamine; Choline; Cytidine monophosphate; Cytidine triphosphate; DG(18:4(6Z,9Z,12Z,15Z)/18:0/0:0); Ethanolamine; Hydrogen Ion; O-Phosphoethanolamine; PC(18:4(6Z,9Z,12Z,15Z)/18:0); PE(18:4(6Z,9Z,12Z,15Z)/18:0); PE-NMe(18:4(6Z,9Z,12Z,15Z)/18:0); PE-NMe2(18:4(6Z,9Z,12Z,15Z)/18:0); Phosphorylcholine; PS(18:4(6Z,9Z,12Z,15Z)/18:0); Pyrophosphate; S-Adenosylhomocysteine; S-Adenosylmethionine

Reactions among these elements
1. Ethanolamine + Adenosine triphosphate => O-Phosphoethanolamine + Adenosine diphosphate + Hydrogen Ion; catalysed by Choline/ethanolamine kinase
2. Cytidine triphosphate + O-Phosphoethanolamine => Pyrophosphate + CDP-ethanolamine; catalysed by Ethanolamine-phosphate cytidylyltransferase (PCYT2)
3. CDP-ethanolamine + DG(18:4(6Z,9Z,12Z,15Z)/18:0/0:0) => Cytidine monophosphate + PE(18:4(6Z,9Z,12Z,15Z)/18:0); catalysed by Choline/ethanolaminephosphotransferase
4. S-Adenosylmethionine + PE(18:4(6Z,9Z,12Z,15Z)/18:0) => S-Adenosylhomocysteine + PE-NMe(18:4(6Z,9Z,12Z,15Z)/18:0); catalysed by Phosphatidylethanolamine N-methyltransferase
5. PE-NMe(18:4(6Z,9Z,12Z,15Z)/18:0) + S-Adenosylmethionine => PE-NMe2(18:4(6Z,9Z,12Z,15Z)/18:0) + S-Adenosylhomocysteine; catalysed by Phosphatidylethanolamine N-methyltransferase
6. S-Adenosylmethionine + PE-NMe2(18:4(6Z,9Z,12Z,15Z)/18:0) => S-Adenosylhomocysteine + PC(18:4(6Z,9Z,12Z,15Z)/18:0); catalysed by Phosphatidylethanolamine N-methyltransferase
7. Choline + Adenosine triphosphate => Phosphorylcholine + Adenosine diphosphate; catalysed by Choline/ethanolamine kinase
8. Phosphorylcholine + Cytidine triphosphate + Hydrogen Ion => CDP-Choline + Pyrophosphate; catalysed by Choline-phosphate cytidylyltransferase (PCYT2)
9. CDP-Choline + DG(18:4(6Z,9Z,12Z,15Z)/18:0/0:0) => Cytidine monophosphate + Hydrogen Ion + PC(18:4(6Z,9Z,12Z,15Z)/18:0); catalysed by Choline/ethanolaminephosphotransferase
10. Phosphorylcholine => CDP-Choline; catalysed by Choline-phosphate cytidylyltransferase A (PCYT2)
11. PS(18:4(6Z,9Z,12Z,15Z)/18:0) => PE(18:4(6Z,9Z,12Z,15Z)/18:0) + Carbon dioxide; catalysed by Phosphatidylserine decarboxylase

References
PMID 16305752, PMID 19393038, PMID 6859873